Retinol metabolism in Thermincola carboxydiphila
Subsystem of Thermincola_ferriacetica (FreilichLab/Supplementary_methanogenesis), a genome-scale metabolic model of Thermincola carboxydiphila. It holds 4 reactions and 3 genes.
The model file names no subsystems; reactions are grouped by the subsystem or pathway that their identifiers have in BiGG, VMH, KEGG or MetaCyc, so a group may be only a fragment of its pathway.

1. Palmitoyl-CoA:retinol O-acyltransferase (rxn11892_c0), EC 2.3.1.76
   Palmitoyl-CoA + 11-cis-Retinol ⇌ 11-cis-Retinyl palmitate + CoA  (cytosol_0)
   Genes: fig_6666666_907786_peg_1722

2. Retinol:NAD+ oxidoreductase (rxn01530_c0), EC 1.1.1.1, 1.1.1.105
   Retinol + NAD ⇌ H+ + NADH + Retinal  (cytosol_0)
   Genes: fig_6666666_907786_peg_2471 or fig_6666666_907786_peg_64

3. Acyl-CoA:retinol O-acyltransferase (rxn06160_c0), EC 2.3.1.76
   Acyl-CoA + Retinol ⇌ Retinyl ester + CoA  (cytosol_0)
   Genes: fig_6666666_907786_peg_1722

4. Palmitoyl-CoA:retinol O-acyltransferase (rxn01701_c0), EC 2.3.1.76
   Palmitoyl-CoA + Retinol ⇌ CoA + Retinol palmitate  (cytosol_0)
   Genes: fig_6666666_907786_peg_1722

Genes: fig_6666666_907786_peg_1722, fig_6666666_907786_peg_2471, fig_6666666_907786_peg_64